One carbon pool by folate in Porphyromonas gingivalis AJW4
Subsystem of 1403336.3 (emmamglass/PATHGENN), a genome-scale metabolic model of Porphyromonas gingivalis AJW4. It holds 15 reactions and 11 genes.
The model file names no subsystems; reactions are grouped by the subsystem or pathway that their identifiers have in BiGG, VMH, KEGG or MetaCyc, so a group may be only a fragment of its pathway.
The model names genes by KEGG entries, such as pgi:PG_1559. These are probably homologs, not this organism's own genes.

- 5-Formyltetrahydrofolate + H+ => 5-10-Methenyltetrahydrofolate + H2O in the cytosol. RXN-6321 (EC 2.1.2.10), encoded by pgi:PG_1559.
- H+ + 10-Formyltetrahydrofolate <=> H2O + 5-10-Methenyltetrahydrofolate in the cytosol. Methenyltetrahydrofolate Cyclohydrolase (EC 3.5.4.9), encoded by pgi:PG_1116.
- NADPH + 5-10-Methenyltetrahydrofolate <=> NADP + 5-10-Methylenetetrahydrofolate in the cytosol. Methylenetetrahydrofolate Dehydrogenase (Nadp+) (EC 1.5.1.5), encoded by pgi:PG_1116.
- N-Formyl-GAR + 2 H+ + Tetrahydrofolate <=> GAR + H2O + 5-10-Methenyltetrahydrofolate in the cytosol. N2-Formyl-N1-(5-phospho-D-ribosyl)glycinamide formyltransferase (EC 2.1.2.2), encoded by pgn:PGN_1706.
- 2 H+ + 5-Formiminotetrahydrofolate <=> NH3 + 5-10-Methenyltetrahydrofolate in the cytosol. 5-Formiminotetrahydrofolate ammonia-lyase (cyclizing) (EC 4.3.1.4), encoded by mgk:FSB76_22990.
- ATP + 5-Formyltetrahydrofolate => ADP + Phosphate + 5-10-Methenyltetrahydrofolate in the cytosol. 5-Formyltetrahydrofolate Cyclo-Ligase (EC 6.3.3.2), encoded by pgt:PGTDC60_0119.
- L-Glutamate + 5-Formyltetrahydrofolate => N-Formyl-L-glutamate + H+ + Tetrahydrofolate in the cytosol. 5-Formyltetrahydrofolate:L-glutamate N-formiminotransferase (EC 2.1.2.5), encoded by pgn:PGN_1633 or mgk:FSB76_22990.
- Formate + ATP + Tetrahydrofolate <=> 10-Formyltetrahydrofolate + ADP + Phosphate in the cytosol. Formate--Tetrahydrofolate Ligase (EC 6.3.4.3), encoded by asac:ATHSA_0965 or pgi:PG_1321.
- L-Methionyl-tRNA + 10-Formyltetrahydrofolate <=> N-Formylmethionyl-tRNA + H+ + Tetrahydrofolate in the cytosol. 10-Formyltetrahydrofolate:L-methionyl-tRNA N-formyltransferase (EC 2.1.2.9), encoded by pgn:PGN_1969 or thep:DYI95_004580.
- Folate + 2 NADPH + 2 H+ <=> 2 NADP + Tetrahydrofolate in the cytosol. 5,6,7,8-Tetrahydrofolate:Nadp+ Oxidoreductase (EC 1.5.1.3), encoded by pgt:PGTDC60_2222.
- NADP + Tetrahydrofolate <=> NADPH + H+ + Dihydrofolate in the cytosol. 5,6,7,8-tetrahydrofolate:NADP+ oxidoreductase (EC 1.5.1.3), encoded by pgt:PGTDC60_2222.
- Dihydrofolate + NAD <=> NADH + H+ + Folate in the cytosol. Dihydrofolate:NAD+ oxidoreductase (EC 1.5.1.3), encoded by pgt:PGTDC60_2222.
- 2 NAD + Tetrahydrofolate <=> 2 NADH + 2 H+ + Folate in the cytosol. 5,6,7,8-Tetrahydrofolate:NAD+ oxidoreductase (EC 1.5.1.3), encoded by pgt:PGTDC60_2222.
- NADP + Dihydrofolate <=> NADPH + H+ + Folate in the cytosol. Dihydrofolate:NADP+ oxidoreductase (EC 1.5.1.3), encoded by pgt:PGTDC60_2222.
- NADH + H+ + Dihydrofolate <=> NAD + Tetrahydrofolate in the cytosol. 5,6,7,8-Tetrahydrofolate:NAD+ oxidoreductase (EC 1.5.1.3), encoded by pgt:PGTDC60_2222.